Taurine and hypotaurine metabolism in Corynebacterium urealyticum (strain ATCC 43042 / DSM 7109)
Subsystem of Path2Models BMID000000141382, a genome-scale metabolic model of Corynebacterium urealyticum (strain ATCC 43042 / DSM 7109). It holds 4 reactions and 6 genes.
The model assigns no subsystems; reactions are grouped by the KEGG pathway of their KEGG reaction, so a group may be only a fragment of its pathway. Arrows are two-way because the pipeline did not curate directions.

- CoA + acetyl phosphate(2-) <-> acetyl-CoA(4-) + phosphate in the intracellular. acetyl-CoA:phosphate acetyltransferase (EC 2.3.1.8), encoded by cur_1739 or MetaCyc_GJ8Y_1787_MONOMER.
- acetyl phosphate(2-) + ADP <-> acetate + ATP in the intracellular. ATP:acetate phosphotransferase (EC 2.7.2.1, 2.7.2.15), encoded by cur_1738 or MetaCyc_GJ8Y_1786_MONOMER.
- H2O + NAD(+) + L-glutamate <-> H(+) + NADH(2-) + NH4(+) + 2-oxoglutarate in the intracellular. L-glutamate:NAD+ oxidoreductase (deaminating) (EC 1.4.1.2, 1.4.1.3, 1.4.1.4), encoded by cur_0800.
- H2O + L-alanine zwitterion + NAD(+) <-> H(+) + NADH(2-) + NH4(+) + pyruvate in the intracellular. L-Alanine:NAD+ oxidoreductase (deaminating) (EC 1.4.1.1), encoded by cur_1835.

Genes: cur_1739, MetaCyc_GJ8Y_1787_MONOMER, cur_1738, MetaCyc_GJ8Y_1786_MONOMER, cur_0800, cur_1835